A KEGG organism pathway
Organism: Variovorax sp. PAMC28562 (Prokaryotes > Bacteria > Betaproteobacteria > Variovorax)
Derived from the reference map by orthology, which does not show that the pathway is active here.

Reactions:
  L-Glutamate => L-Glutamyl 5-phosphate. ATP + L-Glutamate <=> ADP + L-Glutamyl 5-phosphate (R00239, EC 2.7.2.11). Catalysed by glutamate 5-kinase: H7F36_10335.
  L-Glutamyl 5-phosphate => L-Glutamate 5-semialdehyde. L-Glutamate 5-semialdehyde + Orthophosphate + NADP+ <=> L-Glutamyl 5-phosphate + NADPH + H+ (R03313, EC 1.2.1.41). Catalysed by glutamate-5-semialdehyde dehydrogenase: H7F36_03870.

The pathway described above: Carbapenem biosynthesis - Variovorax sp. PAMC28562
KEGG pathway vax00332
Class: Metabolism > Biosynthesis of other secondary metabolites
